Ascorbate and aldarate metabolism in Clostridium clostridioforme 90A4
Subsystem of AGORA2 Clostridium clostridioforme 90A4, a genome-scale metabolic model of Clostridium clostridioforme 90A4, version 2.01. It holds 7 reactions and 12 genes.

- D-Galactarate -> 5-Dehydro-4-deoxy-D-glucarate + H2O in the cytosol. galactarate dehydratase (EC 4.2.1.42), encoded by HMPREF1081_RS09295 or (HMPREF1081_RS16650 or HMPREF1081_RS09640 or WP_002585746.1 or HMPREF1081_RS02930).
- 5-Dehydro-4-deoxy-D-glucarate + H+ -> 2,5-Dioxopentanoate + CO2 + H2O in the cytosol. 5-Dehydro-4-deoxy-D-glucarate hydro-lyase (decarboxylating), irreversible, encoded by WP_002588958.1.
- 5-Dehydro-4-deoxy-D-glucarate -> 2-Hydroxy-3-oxopropanoate + Pyruvate in the cytosol. 5-dehydro-4-deoxyglucarate aldolase (EC 4.1.2.20), encoded by HMPREF1081_RS06605.
- 2-Hydroxy-3-oxopropanoate + Pyruvate <-> 2-Dehydro-3-deoxy-D-glucarate in the cytosol. 2-dehydro-3-deoxyglucarate aldolase (EC 4.1.2.20), encoded by HMPREF1081_RS06605.
- D-glucarate(2-) -> 5-Dehydro-4-deoxy-D-glucarate + H2O in the cytosol. glucarate dehydratase (EC 4.2.1.40), encoded by WP_002583217.1 or WP_002583223.1 or HMPREF1081_RS09290 or HMPREF1081_RS09320.
- D-glucarate(2-) -> 2-Dehydro-3-deoxy-D-glucarate + H2O in the cytosol. D-glucarate hydro-lyase (EC 4.2.1.40), encoded by WP_002583223.1 or HMPREF1081_RS09290 or WP_002583217.1 or HMPREF1081_RS09320.
- L-gulono-1,4-lactone + H2O <-> L-gulonate + H+ in the cytosol. L-Gulono-1,4-lactone lactonohydrolase, encoded by WP_002585483.1.

Genes: HMPREF1081_RS06605, WP_002588958.1, HMPREF1081_RS09295, HMPREF1081_RS16650, HMPREF1081_RS09640, WP_002585746.1, HMPREF1081_RS02930, WP_002583217.1, WP_002583223.1, HMPREF1081_RS09290, HMPREF1081_RS09320, WP_002585483.1